Glycerophospholipid metabolism in Hungatella hathewayi 1 (metagenomic species pangenome msp_0044)
Subsystem of Gut microbiome atlas model msp_0044, a genome-scale metabolic model of Hungatella hathewayi 1 (metagenomic species pangenome msp_0044). It holds 15 reactions.
The model file names no subsystems; reactions are grouped by the subsystem or pathway that their identifiers have in BiGG, VMH, KEGG or MetaCyc, so a group may be only a fragment of its pathway.

1. sn-Glycero-3-phosphocholine glycerophosphohydrolase (rxn00758), EC 3.1.4.2, 3.1.4.46
   H2O + Glycerophosphocholine -> Glycerol-3-phosphate + Choline  (cytosol)

2. sn-Glycerol-3-phosphate:(acceptor) 2-oxidoreductase (rxn00616), EC 1.1.99.5
   FAD + Glycerol-3-phosphate <-> Glycerone-phosphate + FADH2  (cytosol)

3. sn-Glycerol-3-phosphate:NAD+ 2-oxidoreductase (rxn00611), EC 1.1.1.8, 1.1.1.94, 1.1.1.261
   NADH + H+ + Glycerone-phosphate -> NAD + Glycerol-3-phosphate  (cytosol)

4. CTP:sn-glycerol-3-phosphate cytidylyltransferase (rxn00621), EC 2.7.7.39
   CTP + Glycerol-3-phosphate <-> PPi + CDPglycerol  (cytosol)

5. sn-Glycerol-3-phosphate:NADP+ 2-oxidoreductase (rxn00612), EC 1.1.1.261, 1.1.1.94
   NADPH + H+ + Glycerone-phosphate -> NADP + Glycerol-3-phosphate  (cytosol)

6. sn-Glycero-3-phosphoethanolamine glycerophosphohydrolase (rxn01073), EC 3.1.4.2, 3.1.4.46
   H2O + Glycerophosphoethanolamine -> Glycerol-3-phosphate + Aminoethanol  (cytosol)

7. CTP:phosphatidate cytidyltransferase (rxn06043), EC 2.7.7.41
   CTP + 1,2-diacyl-sn-glycerol 3-phosphate <-> PPi + CDP-diacylglycerol  (cytosol)

8. rxn06081, EC 2.7.8.-
   CDP-diacylglycerol + Phosphatidylglycerol -> CMP + Cardiolipin  (cytosol)

9. cardiolipin synthase (rxn07267), EC 2.7.8.-
   2 Phosphatidylglycerol <-> Glycerol + Cardiolipin  (cytosol)

10. S-Adenosyl-L-methionine:ethanolamine-phosphate N-methyltransferase (rxn01478), EC 2.1.1.103
   S-Adenosyl-L-methionine + Phosphoethanolamine -> S-Adenosyl-homocysteine + H+ + N-Methylethanolamine phosphate  (cytosol)

11. S-Adenosyl-L-methionine:phosphodimethylethanolamine (rxn04682), EC 2.1.1.103
   S-Adenosyl-homocysteine + H+ + Phosphocholine -> S-Adenosyl-L-methionine + Phosphodimethylethanolamine  (cytosol)

12. S-Adenosyl-L-methionine:methylethanolamine phosphate (rxn04681), EC 2.1.1.103
   S-Adenosyl-L-methionine + N-Methylethanolamine phosphate -> S-Adenosyl-homocysteine + H+ + Phosphodimethylethanolamine  (cytosol)

13. S-Adenosyl-L-methionine:phosphatidyl-N-methylethanolamine (rxn05970), EC 2.1.1.71
   S-Adenosyl-homocysteine + H+ + Lecithin -> S-Adenosyl-L-methionine + Phosphatidyl-N-dimethylethanolamine  (cytosol)

14. S-Adenosyl-L-methionine:phosphatidylethanolamine N-methyltransferase (rxn06091), EC 2.1.1.17
   S-Adenosyl-L-methionine + Phosphatidylethanolamine -> S-Adenosyl-homocysteine + H+ + Phosphatidyl-N-methylethanolamine  (cytosol)

15. S-Adenosyl-L-methionine:phosphatidyl-N-methylethanolamine (rxn06376), EC 2.1.1.71
   S-Adenosyl-L-methionine + Phosphatidyl-N-methylethanolamine <-> S-Adenosyl-homocysteine + Phosphatidyl-N-dimethylethanolamine  (cytosol)